One carbon pool by folate - Mycobacterium sp. MOTT36Y
KEGG pathway mmm00670
Organism: Mycobacterium sp. MOTT36Y (Prokaryotes > Bacteria > Actinomycetota > Mycobacterium)
Projected from a reference pathway through KEGG orthologs, so not all of it need apply to this organism.
Class: Metabolism > Metabolism of cofactors and vitamins

Cysteine biosynthesis, homocysteine + serine => cysteine (module M00338, complete in this genome):
Step 1: L-Serine + L-Homocysteine => L-Cystathionine. L-Serine + L-Homocysteine <=> L-Cystathionine + H2O (R01290, EC 4.2.1.22). Catalysed by cystathionine beta-synthase: W7S_05415.
Step 2: L-Cystathionine => L-Cysteine. L-Cystathionine + H2O <=> L-Cysteine + Ammonia + 2-Oxobutanoate (R01001, EC 4.4.1.1). Catalysed by cystathionine gamma-lyase: W7S_18450.

Methionine degradation (module M00035, partly present):
Step 1: L-Methionine => S-Adenosyl-L-methionine. Orthophosphate + Diphosphate + S-Adenosyl-L-methionine <=> ATP + L-Methionine + H2O (R00177, EC 2.5.1.6). Catalysed by S-adenosylmethionine synthetase: W7S_16170.
Step 2: S-Adenosyl-L-methionine => S-Adenosyl-L-homocysteine. Reaction R04858. No gene is listed for this step.
Step 3: S-Adenosyl-L-homocysteine => L-Homocysteine. S-Adenosyl-L-homocysteine + H2O <=> Adenosine + L-Homocysteine (R00192, EC 3.13.2.1). Catalysed by adenosylhomocysteinase: W7S_20320.
Step 4: L-Serine + L-Homocysteine => L-Cystathionine. Reaction R01290 (W7S_05415), as in step 1 of module M00338.

C1-unit interconversion, prokaryotes (module M00140, partly present):
Step 1: Tetrahydrofolate <=> 5,10-Methylenetetrahydrofolate. 5,10-Methylenetetrahydrofolate + Glycine + H2O <=> Tetrahydrofolate + L-Serine (R00945, EC 2.1.2.1). Catalysed by glycine hydroxymethyltransferase: glyA (W7S_05480).
Step 2: 5,10-Methylenetetrahydrofolate <=> 5,10-Methenyltetrahydrofolate. 5,10-Methylenetetrahydrofolate + NADP+ <=> 5,10-Methenyltetrahydrofolate + NADPH (R01220, EC 1.5.1.5). Catalysed by methylenetetrahydrofolate dehydrogenase (NADP+) / methenyltetrahydrofolate cyclohydrolase: W7S_20950.
Step 3: 5,10-Methenyltetrahydrofolate <=> 10-Formyltetrahydrofolate. 5,10-Methenyltetrahydrofolate + H2O <=> 10-Formyltetrahydrofolate + H+ (R01655, EC 3.5.4.9). Catalysed by methylenetetrahydrofolate dehydrogenase (NADP+) / methenyltetrahydrofolate cyclohydrolase: W7S_20950.
Step 4: 10-Formyltetrahydrofolate <=> Tetrahydrofolate. Reaction R00943. No gene is listed for this step.

Further reactions:
5-Methyltetrahydrofolate <=> Tetrahydrofolate. 5-Methyltetrahydrofolate + L-Homocysteine <=> Tetrahydrofolate + L-Methionine (R00946, EC 2.1.1.13). Catalysed by 5-methyltetrahydrofolate--homocysteine methyltransferase: metH (W7S_11480).
Tetrahydrofolate <=> 5,10-Methylenetetrahydrofolate. [Protein]-S8-aminomethyldihydrolipoyllysine + Tetrahydrofolate <=> Dihydrolipoylprotein + 5,10-Methylenetetrahydrofolate + Ammonia (R04125, EC 2.1.2.10). Catalysed by glycine cleavage system T protein (aminomethyltransferase): gcvT (W7S_10595).
5,10-Methylenetetrahydrofolate <=> Dihydrofolate. dUMP + 5,10-Methylenetetrahydrofolate <=> Dihydrofolate + dTMP (R02101, EC 2.1.1.45). Catalysed by thymidylate synthase: thyA (W7S_17395).
Dihydrofolate <=> Tetrahydrofolate. Tetrahydrofolate + NAD+ <=> Dihydrofolate + NADH + H+ (R00936, EC 1.5.1.3). Catalysed by dihydrofolate reductase: W7S_17390.
Dihydrofolate <=> Tetrahydrofolate. Tetrahydrofolate + NADP+ <=> Dihydrofolate + NADPH + H+ (R00939, EC 1.5.1.3). Catalysed by dihydrofolate reductase: W7S_17390.
5,10-Methylenetetrahydrofolate <=> Tetrahydrofolate. 5,10-Methylenetetrahydrofolate + dUMP + NADPH + H+ <=> Tetrahydrofolate + dTMP + NADP+ (R06613, EC 2.1.1.148). Catalysed by thymidylate synthase (FAD): thyX (W7S_17375).
5,10-Methenyltetrahydrofolate => Folinic acid. Folinic acid <=> 5,10-Methenyltetrahydrofolate + H2O (R02300, EC 2.1.2.10). Catalysed by glycine cleavage system T protein (aminomethyltransferase): gcvT.
Folinic acid => 5,10-Methenyltetrahydrofolate. ATP + Folinic acid + H+ <=> ADP + Orthophosphate + 5,10-Methenyltetrahydrofolate (R02301, EC 6.3.3.2). Catalysed by 5-formyltetrahydrofolate cyclo-ligase: W7S_04800.
5,10-Methenyltetrahydrofolate => Tetrahydrofolate. 5'-Phosphoribosylglycinamide + 5,10-Methenyltetrahydrofolate + H2O <=> 5'-Phosphoribosyl-N-formylglycinamide + Tetrahydrofolate (R04326, EC 2.1.2.2). Catalysed by phosphoribosylglycinamide formyltransferase 1: purN (W7S_04695).
10-Formyltetrahydrofolate <=> Tetrahydrofolate. 10-Formyltetrahydrofolate + 5'-Phosphoribosylglycinamide <=> Tetrahydrofolate + 5'-Phosphoribosyl-N-formylglycinamide (R04325, EC 2.1.2.2). Catalysed by phosphoribosylglycinamide formyltransferase 1: purN.
10-Formyltetrahydrofolate <=> Tetrahydrofolate. 10-Formyltetrahydrofolate + 1-(5'-Phosphoribosyl)-5-amino-4-imidazolecarboxamide <=> Tetrahydrofolate + 1-(5'-Phosphoribosyl)-5-formamido-4-imidazolecarboxamide (R04560, EC 2.1.2.3). Catalysed by phosphoribosylaminoimidazolecarboxamide formyltransferase / IMP cyclohydrolase: purH (W7S_04700).
L-Homocysteine => L-Methionine. S-Methyl-L-methionine + L-Homocysteine <=> 2 L-Methionine (R11063, EC 2.1.1.10). Catalysed by homocysteine S-methyltransferase: mmuM (W7S_07540).
Folate => Tetrahydrofolate. Tetrahydrofolate + 2 NAD+ <=> Folate + 2 NADH + 2 H+ (R00937, EC 1.5.1.3). Catalysed by dihydrofolate reductase: W7S_17390.
Folate => Tetrahydrofolate. Tetrahydrofolate + 2 NADP+ <=> Folate + 2 NADPH + 2 H+ (R00940, EC 1.5.1.3). Catalysed by dihydrofolate reductase: W7S_17390.
Folate <=> Dihydrofolate. Dihydrofolate + NAD+ <=> Folate + NADH + H+ (R02235, EC 1.5.1.3). Catalysed by dihydrofolate reductase: W7S_17390.
Folate <=> Dihydrofolate. Dihydrofolate + NADP+ <=> Folate + NADPH + H+ (R02236, EC 1.5.1.3). Catalysed by dihydrofolate reductase: W7S_17390.

Other genes on the map:
W7S_13180: glycine dehydrogenase [K00281; EC 1.4.4.2]
W7S_23020: dihydrolipoamide dehydrogenase [K00382; EC 1.8.1.4]
W7S_13205: glycine cleavage system H protein [K02437]

Modules complete in this genome:
Cysteine biosynthesis, homocysteine + serine => cysteine (M00338)
Glycine cleavage system (M00621)
